Methylobacterium_sp__Leaf92_SEED_model (roschlec/phdproject): Phenylalanine, tyrosine and tryptophan biosynthesis
Organism: Methylobacterium sp. Leaf92
18 reactions and 17 genes.
The model file names no subsystems; reactions are grouped by the subsystem or pathway that their identifiers have in BiGG, VMH, KEGG or MetaCyc, so a group may be only a fragment of its pathway.

1. ATP:shikimate 3-phosphotransferase (rxn01739_c0), EC 2.7.1.71
   ATP + Shikimate <-> ADP + H+ + 3-phosphoshikimate  (cytosol_0)
   Genes: fig|1736248.4.peg.4350

2. Phosphoenolpyruvate 3 phosphoshikimate 5 O 1 carboxyvinyl transferase (rxn02476_c0), EC 2.5.1.19
   Phosphoenolpyruvate + 3-phosphoshikimate -> Phosphate + 5-O--1-Carboxyvinyl-3-phosphoshikimate  (cytosol_0)
   Genes: unknown gene

3. 5 O 1 Carboxyvinyl 3 phosphoshikimate phosphate lyase chorismate forming (rxn01255_c0), EC 4.2.3.5
   5-O--1-Carboxyvinyl-3-phosphoshikimate -> Phosphate + Chorismate  (cytosol_0)
   Genes: fig|1736248.4.peg.755

4. Chorismate pyruvate-lyase (amino-accepting) (rxn00727_c0), EC 4.1.3.27
   L-Glutamine + Chorismate -> Pyruvate + L-Glutamate + H+ + Anthranilate  (cytosol_0)
   Genes: fig|1736248.4.peg.3814 and fig|1736248.4.peg.3816

5. N 5 Phospho D ribosylanthranilate pyrophosphate phosphoribosyl transferase (rxn00791_c0), EC 2.4.2.18
   Anthranilate + PRPP -> PPi + H+ + N-5-phosphoribosyl-anthranilate  (cytosol_0)
   Genes: fig|1736248.4.peg.3813

6. N-(5-Phospho-beta-D-ribosyl)anthranilate ketol-isomerase (rxn02508_c0), EC 5.3.1.24
   N-5-phosphoribosyl-anthranilate <-> 1-(2-carboxyphenylamino)-1-deoxyribulose 5-phosphate  (cytosol_0)
   Genes: fig|1736248.4.peg.4707

7. 1 2 Carboxyphenylamino 1 deoxy D ribulose 5 phosphate carboxy lyasecyclizing (rxn02507_c0), EC 4.1.1.48
   H+ + 1-(2-carboxyphenylamino)-1-deoxyribulose 5-phosphate -> H2O + CO2 + Indoleglycerol phosphate  (cytosol_0)
   Genes: fig|1736248.4.peg.3812

8. 1S 2R 1 C indol 3 ylglycerol 3 phosphate D glyceraldehyde 3 phosphate lyase (rxn01682_c0), EC 4.1.2.8, 4.2.1.20
   Indoleglycerol phosphate <-> Glyceraldehyde3-phosphate + indol  (cytosol_0)
   Genes: (fig|1736248.4.peg.4706 and fig|1736248.4.peg.4043) or fig|1736248.4.peg.2806

9. L serine hydro lyase adding indole L tryptophan forming (rxn00474_c0), EC 4.2.1.122, 4.2.1.20
   L-Serine + indol -> H2O + L-Tryptophan  (cytosol_0)
   Genes: (fig|1736248.4.peg.4043 and fig|1736248.4.peg.4706) or fig|1736248.4.peg.2806

10. chorismate pyruvate lyase amino accepting anthranilate forming (rxn00726_c0), EC 4.1.3.27
   NH3 + Chorismate -> H2O + Pyruvate + H+ + Anthranilate  (cytosol_0)
   Genes: fig|1736248.4.peg.3816 and fig|1736248.4.peg.3814

11. Shikimate NADP 3 oxidoreductase (rxn01740_c0), EC 1.1.1.25, 1.1.1.282
   NADP + Shikimate <-> NADPH + H+ + 3-Dehydroshikimate  (cytosol_0)
   Genes: fig|1736248.4.peg.4511

12. L arogenate 2 oxoglutarate aminotransferase (rxn01270_c0), EC 2.6.1.57, 2.6.1.78
   Oxaloacetate + Pretyrosine <-> L-Aspartate + Prephenate  (cytosol_0)
   Genes: fig|1736248.4.peg.4403

13. Prephenate:NAD+ oxidoreductase(decarboxylating) (rxn01268_c0), EC 1.3.1.12
   NAD + Prephenate -> NADH + CO2 + p-hydroxyphenylpyruvate  (cytosol_0)
   Genes: fig|1736248.4.peg.4404 or fig|1736248.4.peg.1724

14. Prephenate:NADP+ oxidoreductase(decarboxylating) (rxn01269_c0), EC 1.3.1.13
   NADP + Prephenate -> NADPH + CO2 + p-hydroxyphenylpyruvate  (cytosol_0)
   Genes: fig|1736248.4.peg.4404 or fig|1736248.4.peg.1724

15. prephenate hydro lyase decarboxylating phenylpyruvate forming (rxn01000_c0), EC 4.2.1.51, 4.2.1.91
   H+ + Prephenate -> H2O + CO2 + Phenylpyruvate  (cytosol_0)
   Genes: fig|1736248.4.peg.2594

16. Phosphoenolpyruvate D erythrose 4 phosphate C 1 carboxyvinyltransferase phosphate hydrolysing 2 carboxy 2 oxoethyl forming (rxn01332_c0), EC 2.5.1.54, 4.1.2.15
   H2O + Phosphoenolpyruvate + D-Erythrose4-phosphate -> Phosphate + DAHP  (cytosol_0)
   Genes: unknown gene and fig|1736248.4.peg.3316 and unknown gene

17. 2 Dehydro 3 deoxy D arabino heptonate 7 phosphate phosphate lyase cyclyzing (rxn02212_c0), EC 4.2.3.4
   DAHP -> Phosphate + 5-Dehydroquinate  (cytosol_0)
   Genes: fig|1736248.4.peg.4350

18. 3-Dehydroquinate hydro-lyase (rxn02213_c0), EC 4.2.1.10
   5-Dehydroquinate -> H2O + 3-Dehydroshikimate  (cytosol_0)
   Genes: fig|1736248.4.peg.3561